Metabolism (dagwa/wholecell-metabolism): Reactions with no subsystem (part 2 of 2)
Organism: Mycoplasmoides genitalium G37
370 reactions and 82 genes.

194. purine nucleoside phosphoramidase AMP-NH2
   AMP-NH2 + H2O ⇌ AMP + 2 hydrogen ion + ammonia  (extracellular Space)

195. purine nucleoside phosphoramidase GMP-Lysine
   GMP-lysine + H2O ⇌ GMP + hydrogen ion + L-Lysine  (extracellular Space)

196. purine nucleoside phosphoramidase GMP-morpholidate
   GMP-morpholidate + H2O ⇌ GMP + 2 hydrogen ion + morpholine  (extracellular Space)

197. Triacylglycerol lipase (methyl_ocdcea) (MG_310)
   H2O + methyl oleate ⇌ methanol + hydrogen ion + octadecenoate (n-C18:1)  (extracellular Space)
   Genes: MG_310

198. Triacylglycerol lipase (methyl_ocdcea) (MG_327)
   H2O + methyl oleate ⇌ methanol + hydrogen ion + octadecenoate (n-C18:1)  (extracellular Space)
   Genes: MG_327

199. Triacylglycerol lipase (methyl_ocdcea) (MG_344)
   H2O + methyl oleate ⇌ methanol + hydrogen ion + octadecenoate (n-C18:1)  (extracellular Space)
   Genes: MG_344

200. Triacylglycerol lipase (trilaurin) (MG_310)
   3 H2O + trilaurin ⇌ 3 Dodecanoate (n-C12:0) + glycerol + 3 hydrogen ion  (extracellular Space)
   Genes: MG_310

201. Triacylglycerol lipase (trilaurin) (MG_327)
   3 H2O + trilaurin ⇌ 3 Dodecanoate (n-C12:0) + glycerol + 3 hydrogen ion  (extracellular Space)
   Genes: MG_327

202. Triacylglycerol lipase (trilaurin) (MG_344)
   3 H2O + trilaurin ⇌ 3 Dodecanoate (n-C12:0) + glycerol + 3 hydrogen ion  (extracellular Space)
   Genes: MG_344

203. Triacylglycerol lipase (dibutyrin) (MG_310)
   dibutyrin + 2 H2O ⇌ 2 butyric acid, butanoic acid + glycerol  (extracellular Space)
   Genes: MG_310

204. Triacylglycerol lipase (dibutyrin) (MG_327)
   dibutyrin + 2 H2O ⇌ 2 butyric acid, butanoic acid + glycerol  (extracellular Space)
   Genes: MG_327

205. Triacylglycerol lipase (dibutyrin) (MG_344)
   dibutyrin + 2 H2O ⇌ 2 butyric acid, butanoic acid + glycerol  (extracellular Space)
   Genes: MG_344

206. Triacylglycerol lipase (1-monobutyrin) (MG_310)
   H2O + 1-monobutyrin ⇌ butyric acid, butanoic acid + glycerol  (extracellular Space)
   Genes: MG_310

207. Triacylglycerol lipase (1-monobutyrin) (MG_327)
   H2O + 1-monobutyrin ⇌ butyric acid, butanoic acid + glycerol  (extracellular Space)
   Genes: MG_327

208. Triacylglycerol lipase (1-monobutyrin) (MG_344)
   H2O + 1-monobutyrin ⇌ butyric acid, butanoic acid + glycerol  (extracellular Space)
   Genes: MG_344

209. Triacylglycerol lipase (tributyrin) (MG_310)
   3 H2O + tributyrin; 1,3-Di(butanoyloxy)propan-2-yl butanoate; butyrin ⇌ 3 butyric acid, butanoic acid + glycerol  (extracellular Space)
   Genes: MG_310

210. Triacylglycerol lipase (tributyrin) (MG_327)
   3 H2O + tributyrin; 1,3-Di(butanoyloxy)propan-2-yl butanoate; butyrin ⇌ 3 butyric acid, butanoic acid + glycerol  (extracellular Space)
   Genes: MG_327

211. Triacylglycerol lipase (tributyrin) (MG_344)
   3 H2O + tributyrin; 1,3-Di(butanoyloxy)propan-2-yl butanoate; butyrin ⇌ 3 butyric acid, butanoic acid + glycerol  (extracellular Space)
   Genes: MG_344

212. Triacylglycerol lipase (trimyristin) (MG_310)
   3 H2O + trimyristin; 1,3-Di(tetradecanoyloxy)propan-2-yl tetradecanoate; glyceryl trimyristate ⇌ glycerol + 3 hydrogen ion + 3 tetradecanoate (n-C14:0)  (extracellular Space)
   Genes: MG_310

213. Triacylglycerol lipase (trimyristin) (MG_327)
   3 H2O + trimyristin; 1,3-Di(tetradecanoyloxy)propan-2-yl tetradecanoate; glyceryl trimyristate ⇌ glycerol + 3 hydrogen ion + 3 tetradecanoate (n-C14:0)  (extracellular Space)
   Genes: MG_327

214. Triacylglycerol lipase (trimyristin) (MG_344)
   3 H2O + trimyristin; 1,3-Di(tetradecanoyloxy)propan-2-yl tetradecanoate; glyceryl trimyristate ⇌ glycerol + 3 hydrogen ion + 3 tetradecanoate (n-C14:0)  (extracellular Space)
   Genes: MG_344

215. Triacylglycerol lipase (triolein) (MG_310)
   3 H2O + triolein ⇌ glycerol + 3 hydrogen ion + 3 octadecenoate (n-C18:1)  (extracellular Space)
   Genes: MG_310

216. Triacylglycerol lipase (triolein) (MG_327)
   3 H2O + triolein ⇌ glycerol + 3 hydrogen ion + 3 octadecenoate (n-C18:1)  (extracellular Space)
   Genes: MG_327

217. Triacylglycerol lipase (triolein) (MG_344)
   3 H2O + triolein ⇌ glycerol + 3 hydrogen ion + 3 octadecenoate (n-C18:1)  (extracellular Space)
   Genes: MG_344

218. Triacylglycerol lipase (tripalmitin) (MG_310)
   3 H2O + tripalmitin; 1,2,3-Trihexadecanoylglycerol; Glyceryl Tripalmitate; Glycerol Tripalmitate ⇌ glycerol + 3 hydrogen ion + 3 Hexadecanoate (n-C16:0)  (extracellular Space)
   Genes: MG_310

219. Triacylglycerol lipase (tripalmitin) (MG_310)
   3 H2O + tripalmitin; 1,2,3-Trihexadecanoylglycerol; Glyceryl Tripalmitate; Glycerol Tripalmitate ⇌ glycerol + 3 hydrogen ion + 3 Hexadecanoate (n-C16:0)  (extracellular Space)
   Genes: MG_327

220. Triacylglycerol lipase (tripalmitin) (MG_344)
   3 H2O + tripalmitin; 1,2,3-Trihexadecanoylglycerol; Glyceryl Tripalmitate; Glycerol Tripalmitate ⇌ glycerol + 3 hydrogen ion + 3 Hexadecanoate (n-C16:0)  (extracellular Space)
   Genes: MG_344

221. Triacylglycerol lipase (octadecanoate) (MG_310)
   3 H2O + Tristearin ⇌ glycerol + 3 hydrogen ion + 3 octadecanoate (n-C18:0)  (extracellular Space)
   Genes: MG_310

222. Triacylglycerol lipase (octadecanoate) (MG_327)
   3 H2O + Tristearin ⇌ glycerol + 3 hydrogen ion + 3 octadecanoate (n-C18:0)  (extracellular Space)
   Genes: MG_327

223. Triacylglycerol lipase (octadecanoate) (MG_344)
   3 H2O + Tristearin ⇌ glycerol + 3 hydrogen ion + 3 octadecanoate (n-C18:0)  (extracellular Space)
   Genes: MG_344

224. Triacylglycerol lipase (tri_hdcea_in) (MG_310)
   3 H2O + triacylglycerol of {Hexadecenoate acid} ⇌ glycerol + 3 hydrogen ion + 3 Hexadecenoate (n-C16:1)  (extracellular Space)
   Genes: MG_310

225. Triacylglycerol lipase (tri_hdcea_in) (MG_327)
   3 H2O + triacylglycerol of {Hexadecenoate acid} ⇌ glycerol + 3 hydrogen ion + 3 Hexadecenoate (n-C16:1)  (extracellular Space)
   Genes: MG_327

226. Triacylglycerol lipase (tri_hdcea_in) (MG_344)
   3 H2O + triacylglycerol of {Hexadecenoate acid} ⇌ glycerol + 3 hydrogen ion + 3 Hexadecenoate (n-C16:1)  (extracellular Space)
   Genes: MG_344

227. Triacylglycerol lipase (tri_ttdcea_in) (MG_310)
   3 H2O + triacylglycerol of {tetradecenoic acid} ⇌ glycerol + hydrogen ion + 3 tetradecenoate (n-C14:1)  (extracellular Space)
   Genes: MG_310

228. Triacylglycerol lipase (tri_ttdcea_in) (MG_327)
   3 H2O + triacylglycerol of {tetradecenoic acid} ⇌ glycerol + hydrogen ion + 3 tetradecenoate (n-C14:1)  (extracellular Space)
   Genes: MG_327

229. Triacylglycerol lipase (tri_ttdcea_in) (MG_344)
   3 H2O + triacylglycerol of {tetradecenoic acid} ⇌ glycerol + hydrogen ion + 3 tetradecenoate (n-C14:1)  (extracellular Space)
   Genes: MG_344

230. Triacylglycerol lipase (Tween 80) (MG_310)
   H2O + Tween 80; Polyoxyethylene (20) sorbitan monooleate; polysorbate 80 ⇌ hydrogen ion + octadecenoate (n-C18:1) + Polyoxyethylene (20) sorbitan  (extracellular Space)
   Genes: MG_310

231. Triacylglycerol lipase (Tween 80) (MG_327)
   H2O + Tween 80; Polyoxyethylene (20) sorbitan monooleate; polysorbate 80 ⇌ hydrogen ion + octadecenoate (n-C18:1) + Polyoxyethylene (20) sorbitan  (extracellular Space)
   Genes: MG_327

232. Triacylglycerol lipase (Tween 80) (MG_344)
   H2O + Tween 80; Polyoxyethylene (20) sorbitan monooleate; polysorbate 80 ⇌ hydrogen ion + octadecenoate (n-C18:1) + Polyoxyethylene (20) sorbitan  (extracellular Space)
   Genes: MG_344

233. N(6)-lipoyl-lysine hydrolysis
   H2O + N(6)-(lipoyl)lysine → lipoate + L-Lysine  (cytosol)

234. Glycerophosphodiester phosphodiesterase (Glycerophosphocholine)
   sn-Glycero-3-phosphocholine + H2O → choline + Glycerol 3-phosphate  (cytosol)
   Genes: MG_385

235. Glycerophosphodiester phosphodiesterase (Glycerophosphoethanolamine)
   sn-Glycero-3-phosphoethanolamine + H2O → ethanolamine + Glycerol 3-phosphate + hydrogen ion  (cytosol)
   Genes: MG_385

236. Glycerophosphodiester phosphodiesterase (Glycerophosphoserine)
   Glycerophosphoserine + H2O → Glycerol 3-phosphate + L-Serine  (cytosol)
   Genes: MG_385

237. Glycerophosphodiester phosphodiesterase (Glycerophosphoglycerol)
   Glycerophosphoglycerol + H2O → glycerol + Glycerol 3-phosphate  (cytosol)
   Genes: MG_385

238. Glycerophosphodiester phosphodiesterase (Glycerophosphoinositol)
   sn-Glycero-3-phospho-1-inositol + H2O → Glycerol 3-phosphate + myo-inositol  (cytosol)
   Genes: MG_385

239. Molybdenum reductase
   Molybdate → molybdenum ion + 2 oxygen  (cytosol)

240. NAD kinase
   ATP + nicotinamide adenine dinucleotide, oxidized ⇌ ADP + nicotinamide adenine dinucleotide phosphate, oxidized  (cytosol)
   Genes: MG_128

241. nicotinate-nucleotide adenylyltransferase
   ATP + ammonia + Nicotinate D-ribonucleotide → ADP + nicotinamide mononucleotide + phosphate  (cytosol)
   Genes: MG_240

242. phosphoglucomutase
   D-Glucose 1-phosphate ⇌ D-Glucose 6-phosphate  (cytosol)
   Genes: MG_053

243. sugar phosphatase (glucose-6-phosphate)
   D-Glucose 6-phosphate + H2O → D-Glucose + phosphate  (cytosol)
   Genes: MG_265

244. PhnW
   2-aminoethylphosphonate + H2O → 2 hydrogen ion + ammonia + Phosphonoacetaldehyde  (cytosol)

245. PhnX
   H2O + Phosphonoacetaldehyde → acetaldehyde + 2 hydrogen ion + phosphate  (cytosol)

246. inorganic diphosphatase
   H2O + diphosphate → hydrogen ion + 2 phosphate  (cytosol)
   Genes: MG_351

247. phosphoserine phosphatase
   H2O + phosphoserine → phosphate + L-Serine  (cytosol)

248. phosphothreonine phosphatase
   H2O + phosphothreonine → phosphate + L-Threonine  (cytosol)

249. Phosphotyrosine phosphatase
   H2O + Phosphotyrosine → phosphate + L-tyrosine  (cytosol)

250. GDP diphosphokinase
   ATP + GDP → AMP + hydrogen ion + Guanosine 3',5'-bis(diphosphate)  (cytosol)
   Genes: MG_278

251. GTP diphosphokinase
   ATP + GTP → AMP + Guanosine 3'-diphosphate 5'-triphosphate + hydrogen ion  (cytosol)
   Genes: MG_278

252. riboflavin kinase
   ATP + riboflavin, oxidized → ADP + flavin mononucleotide, oxidized + hydrogen ion  (cytosol)
   Genes: MG_145

253. ribulose 5-phosphate 3-epimerase
   D-Ribulose 5-phosphate ⇌ D-Xylulose 5-phosphate  (cytosol)
   Genes: MG_112

254. ribose-5-phosphate isomerase
   D-Ribulose 5-phosphate ⇌ alpha-D-Ribose 5-phosphate  (cytosol)
   Genes: MG_396

255. sugar phosphatase (ribose-5-phosphate)
   H2O + alpha-D-Ribose 5-phosphate → phosphate + D-ribose  (cytosol)
   Genes: MG_265

256. sn-Glycerol-1-phosphate:NADP 2-oxidoreductase
   nicotinamide adenine dinucleotide phosphate, oxidized + sn-glycerol-1-phosphate → hydrogen ion + nicotinamide adenine dinucleotide phosphate, reduced + Dihydroxyacetone phosphate  (cytosol)

257. deoxyribonuclease (dAMP)
   dAp-dAp + H2O → 2 dAMP + hydrogen ion  (cytosol)
   Genes: MG_009

258. deoxyribonuclease (dCMP)
   dCp-dCp + H2O → 2 dCMP + hydrogen ion  (cytosol)
   Genes: MG_009

259. 5'-nucleotidase (dCMP)
   dCMP + H2O → deoxycytidine + phosphate  (cytosol)

260. deoxycytidine deaminase
   deoxycytidine + H2O → deoxyuridine + ammonia  (cytosol)
   Genes: MG_052

261. deoxyuridine kinase (ATP:Deoxyuridine)
   ATP + deoxyuridine → ADP + dUMP + hydrogen ion  (cytosol)
   Genes: MG_034

262. 5'-nucleotidase (dUMP)
   dUMP + H2O → deoxyuridine + phosphate  (cytosol)

263. 5'-nucleotidase (dCMP)
   ATP + deoxycytidine → ADP + dCMP + hydrogen ion  (cytosol)

264. deoxyribonuclease (dGMP)
   dGp-dGp + H2O → 2 dGMP + hydrogen ion  (cytosol)
   Genes: MG_009

265. deoxyribonuclease (dTMP)
   dTp-dTp + H2O → 2 dTMP + hydrogen ion  (cytosol)
   Genes: MG_009

266. thiamine-phosphate kinase
   ATP + Thiamin monophosphate ⇌ ADP + thiamine diphosphate  (cytosol)
   Genes: MG_372

267. cytidine kinase (GTP)
   cytidine + GTP → CMP + GDP + hydrogen ion  (cytosol)
   Genes: MG_382

268. 5'-nucleotidase (AMP)
   AMP + H2O → adenosine + phosphate  (cytosol)

269. 5'-nucleotidase (6-aza-2'-deoxythymidine monophosphate)
   6-aza-2'-deoxythymidine monophosphate + H2O → 6-aza-2'-deoxythymidine + phosphate  (cytosol)

270. 5'-nucleotidase (8-aza-2'-deoxyadenosine monophosphate)
   8-aza-2'-deoxyadenosine monophosphate + H2O → 8-aza-2'-deoxyadenosine + phosphate  (cytosol)

271. 5'-nucleotidase (5-Carbouy-2'-deoxyuridine monophosphate)
   5-Carbouy-2'-deoxyuridine monophosphate + H2O → 5-Carbouy-2'-deoxyuridine + phosphate  (cytosol)

272. 5'-nucleotidase (N6-carbamoylmethyl-2'-deoxyadenosine monophosphate)
   N6-carbamoylmethyl-2'-deoxyadenosine monophosphate + H2O → N6-carbamoylmethyl-2'-deoxyadenosine + phosphate  (cytosol)

273. 5'-nucleotidase (cmnm5s2UMP)
   5-carboxymethylaminomethyl-2-thiouridine monophosphate + H2O → 5-carboxymethylaminomethyl-2-thiouridine + phosphate  (cytosol)

274. 5'-nucleotidase (cyclobutane 2'-deoxycytidine monophosphate dimer)
   cyclobutane 2'-deoxycytidine monophosphate dimer + 2 H2O → cyclobutane 2'-deoxycytidine dimer + 2 phosphate  (cytosol)

275. 5'-nucleotidase (cyclobutane 2'-deoxycytidine monophosphate 2'-deoxythymidine  monophosphate)
   cyclobutane 2'-deoxycytidine monophosphate 2'-deoxythymidine monophosphate + 2 H2O → cyclobutane 2'-deoxycytidine 2'-deoxythymidine + 2 phosphate  (cytosol)

276. 5'-nucleotidase (cyclobutane 2'-deoxythymidine monophosphate 2'-deoxycytidine monophosphate)
   cyclobutane 2'-deoxythymidine monophosphate 2'-deoxycytidine monophosphate + 2 H2O → cyclobutane 2'-deoxythymidine 2'-deoxycytidine + 2 phosphate  (cytosol)

277. 5'-nucleotidase (cyclobutane 2'-deoxythymidine monophosphate dimer)
   cyclobutane 2'-deoxythymidine monophosphate dimer + 2 H2O → cyclobutane 2'-deoxythymidine dimer + 2 phosphate  (cytosol)

278. 5'-nucleotidase (8,5'-cyclo-2'-deoxyadenosine monophosphate)
   8,5'-cyclo-2'-deoxyadenosine monophosphate + H2O → 8,5'-cyclo-2'-deoxyadenosine + phosphate  (cytosol)

279. 5'-nucleotidase (8,5'-cyclo-2'-deoxyguanosine monophosphate)
   8,5'-cyclo-2'-deoxyguanosine monophosphate + H2O → 8,5'-cyclo-2'-deoxyguanosine + phosphate  (cytosol)

280. 5'-nucleotidase (2'-deoxycytidine monophosphate-[6,4]-2'-deoxycytidine monophosphate)
   2'-deoxycytidine monophosphate-[6,4]-2'-deoxycytidine monophosphate + 2 H2O → 2'-deoxycytidine-[6,4]-2'-deoxycytidine + 2 phosphate  (cytosol)

281. 5'-nucleotidase (2'-deoxycytidine monophosphate-[6,4]-2'-deoxycytidine monophosphate dewar product)
   2'-deoxycytidine monophosphate-[6,4]-2'-deoxycytidine monophosphate dewar product + 2 H2O → 2'-deoxycytidine-[6,4]-2'-deoxycytidine dewar product + 2 phosphate  (cytosol)

282. 5'-nucleotidase (2'-deoxycytidine monophosphate-[6,4]-2'-deoxythymidine monophosphate)
   2'-deoxycytidine monophosphate-[6,4]-2'-deoxythymidine monophosphate + 2 H2O → 2'-deoxycytidine-[6,4]-2'-deoxythymidine + 2 phosphate  (cytosol)

283. 5'-nucleotidase (2'-deoxycytidine monophosphate-[6,4]-2'-deoxythymidine monophosphate dewar product)
   2'-deoxycytidine monophosphate-[6,4]-2'-deoxythymidine monophosphate dewar product + 2 H2O → 2'-deoxycytidine-[6,4]-2'-deoxythymidine dewar product + 2 phosphate  (cytosol)

284. 5'-nucleotidase (2-'deoxycytidine monophosphate glycol)
   2-'deoxycytidine monophosphate glycol + H2O → 2-'deoxycytidine glycol + phosphate  (cytosol)

285. 5'-nucleotidase (5,6-dihydro-2'-deoxythymidine monophosphate)
   5,6-dihydro-2'-deoxythymidine monophosphate + H2O → 5,6-dihydro-2'-deoxythymidine + phosphate  (cytosol)

286. 5'-nucleotidase (5,6-dihydroxy-2'-deoxyuridine monophosphate)
   5,6-dihydroxy-2'-deoxyuridine monophosphate + H2O → 5,6-dihydroxy-2'-deoxyuridine + phosphate  (cytosol)

287. 5'-nucleotidase (5'-dihydroxypentyl-2'-deoxyuridine monophosphate)
   5'-dihydroxypentyl-2'-deoxyuridine monophosphate + H2O → 5'-dihydroxypentyl-2'-deoxyuridine + phosphate  (cytosol)

288. 5'-nucleotidase (2'-deoxyinosine monophosphate)
   2'-deoxyinosine monophosphate + H2O → 2'-deoxyinosine + phosphate  (cytosol)

289. 5'-nucleotidase (2'-deoxythymidine monophosphate-[6,4]-2'-deoxycytidine monophosphate)
   2'-deoxythymidine monophosphate-[6,4]-2'-deoxycytidine monophosphate + 2 H2O → 2'-deoxythymidine-[6,4]-2'-deoxycytidine + 2 phosphate  (cytosol)

290. 5'-nucleotidase (2'-deoxythymidine monophosphate-[6,4]-2'-deoxycytidine monophosphate dewar product)
   2'-deoxythymidine monophosphate-[6,4]-2'-deoxycytidine monophosphate dewar product + 2 H2O → 2'-deoxythymidine-[6,4]-2'-deoxycytidine dewar product + 2 phosphate  (cytosol)

291. 5'-nucleotidase (2'-deoxythymidine monophosphate-[6,4]-2'-deoxythymidine monophosphate)
   2'-deoxythymidine monophosphate-[6,4]-2'-deoxythymidine monophosphate + 2 H2O → 2'-deoxythymidine-[6,4]-2'-deoxythymidine + 2 phosphate  (cytosol)

292. 5'-nucleotidase (2'-deoxythymidine monophosphate-[6,4]-2'-deoxythymidine monophosphate dewar product)
   2'-deoxythymidine monophosphate-[6,4]-2'-deoxythymidine monophosphate dewar product + 2 H2O → 2'-deoxythymidine-[6,4]-2'-deoxythymidine dewar product + 2 phosphate  (cytosol)

293. 5'-nucleotidase (2'-deoxythymidine monophosphate glycol)
   2'-deoxythymidine monophosphate glycol + H2O → 2'-deoxythymidine glycol + phosphate  (cytosol)

294. 5'-nucleotidase (2'-deoxyxanthosine monophosphate)
   2'-deoxyxanthosine monophosphate + H2O → 2'-deoxyxanthosine + phosphate  (cytosol)

295. 5'-nucleotidase (1-ethyl-2'-deoxyadenosine monophosphate)
   1-ethyl-2'-deoxyadenosine monophosphate + H2O → 1-ethyl-2'-deoxyadenosine + phosphate  (cytosol)

296. 5'-nucleotidase (1-ethyl-2'-deoxyguanosine monophosphate)
   1-ethyl-2'-deoxyguanosine monophosphate + H2O → 1-ethyl-2'-deoxyguanosine + phosphate  (cytosol)

297. 5'-nucleotidase (3-ethyl-2'-deoxyadenosine monophosphate)
   3-ethyl-2'-deoxyadenosine monophosphate + H2O → 3-ethyl-2'-deoxyadenosine + phosphate  (cytosol)

298. 5'-nucleotidase (3-ethyl-2'-deoxycytidine monophosphate)
   3-ethyl-2'-deoxycytidine monophosphate + H2O → 3-ethyl-2'-deoxycytidine + phosphate  (cytosol)

299. 5'-nucleotidase (3-ethyl-2'-deoxyguanosine monophosphate)
   3-ethyl-2'-deoxyguanosine monophosphate + H2O → 3-ethyl-2'-deoxyguanosine + phosphate  (cytosol)

300. 5'-nucleotidase (3'-ethyl-2'-deoxythymidine monophosphate)
   3'-ethyl-2'-deoxythymidine monophosphate + H2O → 3'-ethyl-2'-deoxythymidine + phosphate  (cytosol)

301. 5'-nucleotidase (4-ethyl-2'-deoxycytidine monophosphate)
   4-ethyl-2'-deoxycytidine monophosphate + H2O → 4-ethyl-2'-deoxycytidine + phosphate  (cytosol)

302. 5'-nucleotidase (5-ethyl-2'-deoxycytidine monophosphate)
   5-ethyl-2'-deoxycytidine monophosphate + H2O → 5-ethyl-2'-deoxycytidine + phosphate  (cytosol)

303. 5'-nucleotidase (6-ethyl-2'-deoxyadenosine monophosphate)
   6-ethyl-2'-deoxyadenosine monophosphate + H2O → 6-ethyl-2'-deoxyadenosine + phosphate  (cytosol)

304. 5'-nucleotidase (7-ethyl-2'-deoxyadenosine monophosphate)
   7-ethyl-2'-deoxyadenosine monophosphate + H2O → 7-ethyl-2'-deoxyadenosine + phosphate  (cytosol)

305. 5'-nucleotidase (7-ethyl-2'-deoxyguanosine monophosphate)
   7-ethyl-2'-deoxyguanosine monophosphate + H2O → 7-ethyl-2'-deoxyguanosine + phosphate  (cytosol)

306. 5'-nucleotidase (8-ethyl-2'-deoxyguanosine monophosphate)
   8-ethyl-2'-deoxyguanosine monophosphate + H2O → 8-ethyl-2'-deoxyguanosine + phosphate  (cytosol)

307. 5'-nucleotidase (1,N2-etheno-2'-deoxyguanosine monophosphate)
   1,N2-etheno-2'-deoxyguanosine monophosphate + H2O → 1,N2-etheno-2'-deoxyguanosine + phosphate  (cytosol)

308. 5'-nucleotidase (1,N6-etheno-2'-deoxyadenosine monophosphate)
   1,N6-etheno-2'-deoxyadenosine monophosphate + H2O → 1,N6-etheno-2'-deoxyadenosine + phosphate  (cytosol)

309. 5'-nucleotidase (3,N4-etheno-2'-deoxycytidine monophosphate)
   3,N4-etheno-2'-deoxycytidine monophosphate + H2O → 3,N4-etheno-2'-deoxycytidine + phosphate  (cytosol)

310. 5'-nucleotidase (N2,3-etheno-2'-deoxyguanosine monophosphate)
   N2,3-etheno-2'-deoxyguanosine monophosphate + H2O → N2,3-etheno-2'-deoxyguanosine + phosphate  (cytosol)

311. 5'-nucleotidase (5-formyl-2'-deoxyuridine monophosphate)
   5-formyl-2'-deoxyuridine monophosphate + H2O → 5-formyl-2'-deoxyuridine + phosphate  (cytosol)

312. 5'-nucleotidase (N4-(2-Deoxy-alpha,beta-D-erythro-pentofuranosyl)-4,6-diamino-5-formamidopyrimidine monophosphate)
   N4-(2-Deoxy-alpha,beta-D-erythro-pentofuranosyl)-4,6-diamino-5-formamidopyrimidine monophosphate + H2O → N4-(2-Deoxy-alpha,beta-D-erythro-pentofuranosyl)-4,6-diamino-5-formamidopyrimidine + phosphate  (cytosol)

313. 5'-nucleotidase (N6-(2-Deoxy-α,β-d-erythro-pentofuranosyl)-2,6-diamino-4-hydroxy-5-formamidopyrimidine monophosphate)
   N6-(2-Deoxy-α,β-d-erythro-pentofuranosyl)-2,6-diamino-4-hydroxy-5-formamidopyrimidine monophosphate + H2O → N6-(2-Deoxy-α,β-d-erythro-pentofuranosyl)-2,6-diamino-4-hydroxy-5-formamidopyrimidine + phosphate  (cytosol)

314. 5'-nucleotidase (beta-D-glucosylhydroxymethyl-2'-deoxycytidine monophosphate)
   beta-D-glucosylhydroxymethyl-2'-deoxycytidine monophosphate + H2O → beta-D-glucosylhydroxymethyl-2'-deoxycytidine + phosphate  (cytosol)

315. 5'-nucleotidase (beta-D-glucosylhydroxymethyl-2'-deoxyuridine monophosphate)
   beta-D-glucosylhydroxymethyl-2'-deoxyuridine monophosphate + H2O → beta-D-glucosylhydroxymethyl-2'-deoxyuridine + phosphate  (cytosol)

316. 5'-nucleotidase (a-glutamyl-2'-deoxythymidine monophosphate)
   a-glutamyl-2'-deoxythymidine monophosphate + H2O → a-glutamyl-2'-deoxythymidine + phosphate  (cytosol)

317. 5'-nucleotidase (GmMP)
   2'-O-methylguanosine monophosphate + H2O → 2'-O-methylguanosine + phosphate  (cytosol)

318. 5'-nucleotidase (3'-hydroxymethyl-2'-deoxycytidine monophosphate)
   H2O + 3'-hydroxymethyl-2'-deoxycytidine monophosphate → 3'-hydroxymethyl-2'-deoxycytidine + phosphate  (cytosol)

319. 5'-nucleotidase (5'-hydroxymethyl-2'-deoxycytidine monophosphate)
   H2O + 5'-hydroxymethyl-2'-deoxycytidine monophosphate → 5'-hydroxymethyl-2'-deoxycytidine + phosphate  (cytosol)

320. 5'-nucleotidase (5-hydroxymethyl-2'-deoxyuridine monophosphate)
   H2O + 5-hydroxymethyl-2'-deoxyuridine monophosphate → 5-hydroxymethyl-2'-deoxyuridine + phosphate  (cytosol)

321. 5'-nucleotidase (2'-deoxy-3'-(5-hydroxy-5-methyl-hydantoin)-ribose monophosphate)
   H2O + 2'-deoxy-3'-(5-hydroxy-5-methyl-hydantoin)-ribose monophosphate → 2'-deoxy-3'-(5-hydroxy-5-methyl-hydantoin)-ribose + phosphate  (cytosol)

322. 5'-nucleotidase (5-Hydroxy-2'-deoxycytidine monophosphate)
   H2O + 5-Hydroxy-2'-deoxycytidine monophosphate → 5-Hydroxy-2'-deoxycytidine + phosphate  (cytosol)

323. 5'-nucleotidase (5-hydroxy-2'-deoxyuridine monophosphate)
   H2O + 5-hydroxy-2'-deoxyuridine monophosphate → 5-hydroxy-2'-deoxyuridine + phosphate  (cytosol)

324. 5'-nucleotidase (5-hydroxy-6-hydroxy-2'-deoxythymidine monophosphate)
   H2O + 5-hydroxy-6-hydroxy-2'-deoxythymidine monophosphate → 5-hydroxy-6-hydroxy-2'-deoxythymidine + phosphate  (cytosol)

325. 5'-nucleotidase (5-hydroxy-6-hydroxy-2'-deoxyuridine monophosphate)
   H2O + 5-hydroxy-6-hydroxy-2'-deoxyuridine monophosphate → 5-hydroxy-6-hydroxy-2'-deoxyuridine + phosphate  (cytosol)

326. 5'-nucleotidase (2'-deoxy-3'-(5-hydroxyhydantoin)-ribose monophosphate)
   H2O + 2'-deoxy-3'-(5-hydroxyhydantoin)-ribose monophosphate → 2'-deoxy-3'-(5-hydroxyhydantoin)-ribose + phosphate  (cytosol)

327. 5'-nucleotidase (k2CMP)
   H2O + lysidine monophosphate → lysidine + phosphate  (cytosol)

328. 5'-nucleotidase (1-methyl-2'-deoxyadenosine monophosphate)
   H2O + 1-methyl-2'-deoxyadenosine monophosphate → 1-methyl-2'-deoxyadenosine + phosphate  (cytosol)

329. 5'-nucleotidase (1-methyl-2'-deoxyguanosine monophosphate)
   H2O + 1-methyl-2'-deoxyguanosine monophosphate → 1-methyl-2'-deoxyguanosine + phosphate  (cytosol)

330. 5'-nucleotidase (m1GMP)
   H2O + 1-methylguanosine monophosphate → 1-methylguanosine + phosphate  (cytosol)

331. 5'-nucleotidase (m2GMP)
   H2O + N(2)-methylguanosine monophosphate → N(2)-methylguanosine + phosphate  (cytosol)

332. 5'-nucleotidase (3-methyl-2'-deoxyadenosine monophosphate)
   H2O + 3-methyl-2'-deoxyadenosine monophosphate → 3-methyl-2'-deoxyadenosine + phosphate  (cytosol)

333. 5'-nucleotidase (3-methyl-2'-deoxycytidine monophosphate)
   H2O + 3-methyl-2'-deoxycytidine monophosphate → 3-methyl-2'-deoxycytidine + phosphate  (cytosol)

334. 5'-nucleotidase (3-methyl-2'-deoxyguanosine monophosphate)
   H2O + 3-methyl-2'-deoxyguanosine monophosphate → 3-methyl-2'-deoxyguanosine + phosphate  (cytosol)

335. 5'-nucleotidase (3'-methyl-2'-deoxythymidine monophosphate)
   H2O + 3'-methyl-2'-deoxythymidine monophosphate → 3'-methyl-2'-deoxythymidine + phosphate  (cytosol)

336. 5'-nucleotidase (4-methyl-2'-deoxycytidine monophosphate)
   H2O + 4-methyl-2'-deoxycytidine monophosphate → 4-methyl-2'-deoxycytidine + phosphate  (cytosol)

337. 5'-nucleotidase (m5CMP)
   H2O + 5-methylcytidine monophosphate → 5-methylcytidine + phosphate  (cytosol)

338. 5'-nucleotidase (5-methyl-2'-deoxycytidine monophosphate)
   H2O + 5-methyl-2'-deoxycytidine monophosphate → 5-methyl-2'-deoxycytidine + phosphate  (cytosol)

339. 5'-nucleotidase (m62AMP)
   H2O + N6,N6-dimethyladenosine monophosphate → N6,N6-dimethyladenosine + phosphate  (cytosol)

340. 5'-nucleotidase (m6AMP)
   H2O + N(6)-methyladenine monophosphate → N(6)-methyladenine + phosphate  (cytosol)

341. 5'-nucleotidase (6-methyl-2'-deoxyadenosine monophosphate)
   H2O + 6-methyl-2'-deoxyadenosine monophosphate → 6-methyl-2'-deoxyadenosine + phosphate  (cytosol)

342. 5'-nucleotidase (7-methyl-2'-deoxyadenosine monophosphate)
   H2O + 7-methyl-2'-deoxyadenosine monophosphate → 7-methyl-2'-deoxyadenosine + phosphate  (cytosol)

343. 5'-nucleotidase (7-methyl-2'-deoxyguanosine monophosphate)
   H2O + 7-methyl-2'-deoxyguanosine monophosphate → 7-methyl-2'-deoxyguanosine + phosphate  (cytosol)

344. 5'-nucleotidase (m7GMP)
   H2O + 7-methylguanosine monophosphate → 7-methylguanosine + phosphate  (cytosol)

345. 5'-nucleotidase (8-methyl-2'-deoxyguanosine monophosphate)
   H2O + 8-methyl-2'-deoxyguanosine monophosphate → 8-methyl-2'-deoxyguanosine + phosphate  (cytosol)

346. 5'-nucleotidase (2-amino-2'-deoxyadenosine monophosphate)
   H2O + 2-amino-2'-deoxyadenosine monophosphate → 2-amino-2'-deoxyadenosine + phosphate  (cytosol)

347. 5'-nucleotidase (2'-O-ethyl-2'-deoxycytidine monophosphate)
   H2O + 2'-O-ethyl-2'-deoxycytidine monophosphate → 2'-O-ethyl-2'-deoxycytidine + phosphate  (cytosol)

348. 5'-nucleotidase (2'-O-ethyl-2'-deoxythymidine monophosphate)
   H2O + 2'-O-ethyl-2'-deoxythymidine monophosphate → 2'-O-ethyl-2'-deoxythymidine + phosphate  (cytosol)

349. 5'-nucleotidase (2'-O-methyl-2'-deoxycytidine monophosphate)
   H2O + 2'-O-methyl-2'-deoxycytidine monophosphate → 2'-O-methyl-2'-deoxycytidine + phosphate  (cytosol)

350. 5'-nucleotidase (2'-O-methyl-2'-deoxythymidine monophosphate)
   H2O + 2'-O-methyl-2'-deoxythymidine monophosphate → 2'-O-methyl-2'-deoxythymidine + phosphate  (cytosol)

351. 5'-nucleotidase (4'-O-ethyl-2'-deoxythymidine monophosphate)
   H2O + 4'-O-ethyl-2'-deoxythymidine monophosphate → 4'-O-ethyl-2'-deoxythymidine + phosphate  (cytosol)

352. 5'-nucleotidase (4'-O-methyl-2'-deoxythymidine monophosphate)
   H2O + 4'-O-methyl-2'-deoxythymidine monophosphate → 4'-O-methyl-2'-deoxythymidine + phosphate  (cytosol)

353. 5'-nucleotidase (6'-O-ethyl-2'-deoxyguanosine monophosphate)
   H2O + 6'-O-ethyl-2'-deoxyguanosine monophosphate → 6'-O-ethyl-2'-deoxyguanosine + phosphate  (cytosol)

354. 5'-nucleotidase (6'-O-methyl-2'-deoxyguanosine monophosphate)
   H2O + 6'-O-methyl-2'-deoxyguanosine monophosphate → 6'-O-methyl-2'-deoxyguanosine + phosphate  (cytosol)

355. 5'-nucleotidase (2-hydroxy-2'-deoxyadenosine monophosphate)
   H2O + 2-hydroxy-2'-deoxyadenosine monophosphate → 2-hydroxy-2'-deoxyadenosine + phosphate  (cytosol)

356. 5'-nucleotidase (8-hydroxy-2'-deoxyadenosine monophosphate)
   H2O + 8-hydroxy-2'-deoxyadenosine monophosphate → 8-hydroxy-2'-deoxyadenosine + phosphate  (cytosol)

357. 5'-nucleotidase (8-Oxo-2'-deoxyguanosine monophosphate; 8-hydroxy-2'-deoxyguanosine monophosphate)
   H2O + 8-Oxo-2'-deoxyguanosine monophosphate; 8-hydroxy-2'-deoxyguanosine monophosphate → 8-Oxo-2'-deoxyguanosine; 8-hydroxy-2'-deoxyguanosine + phosphate  (cytosol)

358. 5'-nucleotidase (7-(2'-oxoethyl)-2'-deoxyguanosine monophosphate)
   H2O + 7-(2'-oxoethyl)-2'-deoxyguanosine monophosphate → 7-(2'-oxoethyl)-2'-deoxyguanosine + phosphate  (cytosol)

359. 5'-nucleotidase (PSIURIMP)
   H2O + pseudouridine monophoshate → phosphate + pseudouridine  (cytosol)

360. 5'-nucleotidase (alpha-putrescinyl-2'-deoxythymidine monophosphate)
   H2O + alpha-putrescinyl-2'-deoxythymidine monophosphate → phosphate + alpha-putrescinyl-2'-deoxythymidine  (cytosol)

361. 5'-nucleotidase (s2UMP)
   H2O + 2-thiouridine monophosphate → phosphate + 2-thiouridine  (cytosol)

362. 5'-nucleotidase (s4UMP)
   H2O + 4-thiouridine monophosphate → phosphate + 4-thiouridine  (cytosol)

363. 5'-nucleotidase (UmMP)
   H2O + 2'-O-methyluridine monophosphate → phosphate + 2'-O-methyluridine  (cytosol)

364. vinyl chloride activation
   H2O + Vinylchloride → chloroethylene oxide + 2 hydrogen ion  (cytosol)

365. vinyl chloride activation
   chloroethylene oxide → chloroacetaldehyde  (cytosol)

366. sugar phosphatase (2-deoxy-glucose-6-phosphate)
   2-deoxy-glucose-6-phosphate + H2O → 2-deoxy-glucose + 2 hydrogen ion + phosphate  (cytosol)
   Genes: MG_265

367. sugar phosphatase (sn-glycerol-2-phosphate)
   Glycerol 2-phosphate + H2O → glycerol + phosphate  (cytosol)
   Genes: MG_265

368. sugar phosphatase (mannose-6-phosphate)
   H2O + D-Mannose 6-phosphate → D-Mannose + phosphate  (cytosol)
   Genes: MG_265

369. sugar phosphatase (sorbitol-6-phosphate)
   H2O + D-Sorbitol 6-phosphate → hydrogen ion + phosphate + D-Sorbitol  (cytosol)
   Genes: MG_265

370. sugar phosphatase (sn-glycerol-1-phosphate)
   H2O + sn-glycerol-1-phosphate → glycerol + phosphate  (cytosol)
   Genes: MG_265